Carbon fixation pathways in prokaryotes in Chlamydia trachomatis L1/1322/p2
Subsystem of Path2Models BMID000000142768, a genome-scale metabolic model of Chlamydia trachomatis L1/1322/p2. It holds 15 reactions and 22 genes.
The model assigns no subsystems; reactions are grouped by the KEGG pathway of their KEGG reaction, so a group may be only a fragment of its pathway. Arrows are two-way because the pipeline did not curate directions.

1. Succinate:CoA ligase (ADP-forming), EC 6.2.1.4, 6.2.1.5
   ADP + phosphate + succinyl-CoA(5-) <=> CoA + succinate(2-) + ATP  (intracellular)
   Genes: L11322_00874 or L11322_00875

2. Succinate:(acceptor) oxidoreductase, EC 1.3.5.1, 1.3.99.1
   H(+) + succinate(2-) + FAD <=> H(+) + FADH2 + fumarate(2-)  (intracellular)
   Genes: L11322_00619 or L11322_00620 or L11322_00621

3. (S)-malate hydro-lyase (fumarate-forming), EC 4.2.1.2
   H2O + fumarate(2-) <=> (S)-malate  (intracellular)
   Genes: L11322_00912

4. (S)-malate:NAD+ oxidoreductase, EC 1.1.1.299, 1.1.1.37, 1.1.1.38
   H(+) + NADH(2-) + oxaloacetate <=> NAD(+) + (S)-malate  (intracellular)
   Genes: L11322_00390

5. succinyl-CoA:malate CoA-transferase, EC 2.8.3.-
   succinyl-CoA(5-) + (S)-malate <=> (S)-malyl-CoA + succinate(2-)  (intracellular)
   Genes: L11322_00874 or L11322_00875

6. 5-methyltetrahydrofolate:NAD+ oxidoreductase, EC 1.5.1.20
   H(+) + NADH(2-) + (6R)-5,10-methylenetetrahydrofolate <=> 5-methyltetrahydrofolate(2-) + NAD(+)  (intracellular)

7. Acetyl-CoA:carbon-dioxide ligase (ADP-forming), EC 6.4.1.2
   H(+) + malonyl-CoA(5-) + ADP + phosphate <=> acetyl-CoA(4-) + ATP + bicarbonate  (intracellular)
   Genes: L11322_00125 or L11322_00126 or L11322_00271 or L11322_00299

8. pyruvate:ferredoxin 2-oxidoreductase (CoA-acetylating), EC 1.2.7.-, 1.2.7.1
   H(+) + CO(2) + reduced ferredoxin + acetyl-CoA(4-) <=> CoA + oxidized ferredoxin + pyruvate  (intracellular)
   Genes: L11322_00251 or L11322_00252 or L11322_00253 or L11322_00585

9. 2-oxoglutarate:ferredoxin oxidoreductase (decarboxylating), EC 1.2.7.3
   2 H(+) + CO(2) + 2 reduced ferredoxin + succinyl-CoA(5-) <=> CoA + 2 oxidized ferredoxin + 2-oxoglutarate  (intracellular)
   Genes: L11322_00056 or L11322_00057 or L11322_00415 or L11322_00585

10. ATP:pyruvate,water phosphotransferase, EC 2.7.9.2
   H2O + pyruvate + ATP <=> 2 H(+) + AMP + phosphoenolpyruvate + phosphate  (intracellular)
   Genes: L11322_00343

11. phosphate:oxaloacetate carboxy-lyase (adding phosphate;phosphoenolpyruvate-forming), EC 4.1.1.31
   H(+) + oxaloacetate + phosphate <=> CO(2) + H2O + phosphoenolpyruvate  (intracellular)
   Genes: L11322_00751

12. 5,10-methylenetetrahydrofolate:NADP+ oxidoreductase, EC 1.5.1.5
   (6R)-5,10-methylenetetrahydrofolate + NADP(+) <=> (6R)-5,10-methenyltetrahydrofolate + NADPH  (intracellular)
   Genes: L11322_00081 or MetaCyc_GJU4_82_MONOMER

13. 5,10-Methenyltetrahydrofolate 5-hydrolase (decyclizing), EC 3.5.4.9, 6.3.4.3
   H2O + (6R)-5,10-methenyltetrahydrofolate <=> H(+) + 10-formyltetrahydrofolate(2-)  (intracellular)
   Genes: L11322_00081 or MetaCyc_GJU4_82_MONOMER

14. Formate:tetrahydrofolate ligase (ADP-forming), EC 3.5.4.9, 6.3.4.3
   ATP + formate + (6S)-5,6,7,8-tetrahydrofolate <=> 10-formyltetrahydrofolate(2-) + ADP + phosphate  (intracellular)

15. citrate hydro-lyase (cis-aconitate-forming), EC 4.2.1.3, 4.2.1.4
   H2O + cis-aconitate(3-) <=> citrate  (intracellular)